Tepidimicrobiaceae_MAG_07__testmultiplegenomes_RAST_fbamodel_SEED_model (TheMEMOLab/SalmonMicrobialGenomeAtlas_SMGA): genome-scale metabolic model of an organism or community that the file does not name
File Tepidimicrobiaceae_MAG_07__testmultiplegenomes.RAST.fbamodel.sbml in the GitHub repository TheMEMOLab/SalmonMicrobialGenomeAtlas_SMGA.

The model has 876 reactions, 972 metabolites and 571 genes. Metabolites by compartment: cytosol_0 774, extracellular_0 198.
The model file names no subsystems; reactions are grouped by the subsystem or pathway that their identifiers have in BiGG, VMH, KEGG or MetaCyc, so a group may be only a fragment of its pathway.

Subsystems (reactions, genes):
- Reactions with no subsystem: 175, 211
- Transport: 114, 90
- Exchange and demand reactions: 101, 0
- Purine metabolism: 60, 46
- Pyrimidine metabolism: 54, 25
- Fatty acid biosynthesis: 33, 11
- Glycine, serine and threonine metabolism: 17, 23
- Porphyrin and chlorophyll metabolism: 16, 5
- Lipopolysaccharide biosynthesis: 16, 2
- Arginine and proline metabolism: 14, 20
- Nicotinate and nicotinamide metabolism: 13, 11
- Glycolysis / Gluconeogenesis: 12, 16
- Fatty acid elongation: 12, 2
- Terpenoid backbone biosynthesis: 12, 6
- Ubiquinone and other terpenoid-quinone biosynthesis: 12, 3
- Cysteine and methionine metabolism: 10, 15
- Alanine, aspartate and glutamate metabolism: 10, 14
- Folate biosynthesis: 9, 11
- Pantothenate and CoA biosynthesis: 9, 4
- One carbon pool by folate: 9, 9
- Phenylalanine, tyrosine and tryptophan biosynthesis: 9, 8
- Pentose phosphate pathway: 8, 10
- Lysine biosynthesis: 8, 10
- Amino sugar and nucleotide sugar metabolism: 8, 10
- Peptidoglycan biosynthesis: 7, 6
- Thiamine metabolism: 7, 7
- Valine, leucine and isoleucine degradation: 6, 5
- Nitrogen metabolism: 5, 4
- Streptomycin biosynthesis: 5, 2
- Histidine metabolism: 5, 8
- biotin biosynthesis I: 5, 3
- Methane metabolism: 4, 3
- Glycerophospholipid metabolism: 4, 3
- Vitamin B6 metabolism: 4, 2
- Glycerolipid metabolism: 3, 6
- Fatty Acid Degradation: 3, 2
- Pyruvate metabolism: 3, 3
- Fructose and mannose metabolism: 3, 3
- Glutathione metabolism: 3, 6
- Starch and sucrose metabolism: 3, 2
- superpathway of chorismate metabolism: 3, 1
- D-Glutamine and D-glutamate metabolism: 3, 3
- Citrate cycle (TCA cycle): 2, 10
- Phenylalanine metabolism: 2, 7
- Riboflavin metabolism: 2, 1
- Carbon fixation in photosynthetic organisms: 2, 4
- Galactose metabolism: 2, 3
- Butanoate metabolism: 2, 2
- Propanoate metabolism: 2, 5
- Pentose and glucuronate interconversions: 2, 3
- Lipoic acid metabolism: 2, 2
- Sulfur metabolism: 2, 3
- Biotin metabolism: 2, 1
- D-Alanine metabolism: 2, 5
- long-chain fatty acid activation: 2, 1
- Lipid A-core biosynthesis (E. coli K-12): 2, 0
- Taurine and hypotaurine metabolism: 1, 2
- superoxide radicals degradation: 1, 1
- ATP biosynthesis: 1, 7
- superpathway of methylglyoxal degradation: 1, 1
- sedoheptulose bisphosphate bypass: 1, 1
- methanogenesis from H2 and CO2: 1, 1
- S-adenosyl-L-methionine cycle I: 1, 1
- poly(ribitol phosphate) wall teichoic acid biosynthesis I (B. subtilis): 1, 2
- Cyanoamino acid metabolism: 1, 1
- L-lysine biosynthesis I: 1, 1
- Lysine degradation: 1, 0
- rubber biosynthesis: 1, 2
- glycerol degradation V: 1, 1
- Valine, leucine and isoleucine biosynthesis: 1, 0
- Tryptophan metabolism: 1, 0
- ophiobolin F biosynthesis: 1, 1
- enterobacterial common antigen biosynthesis: 1, 2
- Selenocompound metabolism: 1, 1
- Benzoate degradation: 1, 2
- 9-decynoate biosynthesis: 1, 2
- muropeptide degradation: 1, 1
- thiamine diphosphate biosynthesis I (E. coli): 1, 1
- L-lysine degradation VII: 1, 0
- cytidylyl molybdenum cofactor biosynthesis: 1, 1
- prenylated FMNH2 biosynthesis: 1, 1
- pyruvate fermentation to acetate and lactate I: 1, 1
- S-methyl-5'-thioadenosine degradation III: 1, 2
- methylerythritol phosphate pathway I: 1, 1
- iron reduction and absorption: 1, 0
- (aminomethyl)phosphonate degradation: 1, 0
- Synthesis and degradation of ketone bodies: 1, 0

Biomass reaction GramNegativeBiomass auto biomass: 0.184355 L-Proline + 0.00280616 FMN + 0.135407 GTP + 0.00280616 UDP-N-acetylglucosamine + 0.00280616 10-Formyltetrahydrofolate + 0.0311453 Phosphatidylglycerol dioctadecanoyl + 0.00280616 Co2+ + 0.427934 L-Alanine + 0.00280616 BIOT + 0.00280616 5-Methyltetrahydrofolate + RNA transcription + 0.00280616 Cu2+ + 0.00280616 FAD + 0.00280616 GSH + 0.241799 L-Isoleucine + 0.375389 L-Leucine + 0.00280616 Siroheme + 0.00280616 Fe2+ + DNA replication + 0.120677 L-Tyrosine + 0.219088 L-Glutamate + 0.00280616 Riboflavin + 0.00280616 NAD + 0.50987 Glycine + 0.0125936 dGTP + 0.0194512 TTP + 0.00280616 Putrescine + 0.00280616 Calomide + 0.00280616 Mg + 0.00280616 Sulfate + 0.00280616 Tetrahydrofolate + 0.285438 L-Lysine + 0.00280616 Ubiquinone-8 + 0.0125936 dCTP + Protein biosynthesis + 0.00280616 ACP + 35.5403 H2O + 0.00280616 K+ + 0.0250106 Bactoprenyl diphosphate + 0.00280616 S-Adenosyl-L-methionine + 0.00280616 Heme + 0.0761465 L-Cysteine + 0.200831 L-Aspartate + 0.00280616 Spermidine + 0.0311453 phosphatidylethanolamine dioctadecanoyl + 0.00280616 Pyridoxal phosphate + 0.00280616 Cl- + 0.0194512 dATP + 0.0908319 UTP + 0.0841036 CTP + 0.211073 L-Threonine + 0.246697 L-Arginine + 0.200831 L-Asparagine + 0.00280616 Mn2+ + 40.1102 ATP + 0.0250106 Peptidoglycan polymer (n subunits) + 0.00280616 Zn2+ + 0.00280616 2-Demethylmenaquinone 8 + 0.0792636 L-Histidine + 0.127801 L-Methionine + 0.0311453 Stearoylcardiolipin (B. subtilis) + 0.219088 L-Glutamine + 0.00280616 NADP + 0.00280616 Menaquinone 8 + 0.00280616 fe3 + 0.154519 L-Phenylalanine + 0.00280616 TPP + 0.0472019 L-Tryptophan + 0.0250106 core oligosaccharide lipid A + 0.00280616 CoA + 0.00280616 Ca2+ + 0.352233 L-Valine + 0.179456 L-Serine => 39.9972 Phosphate + 0.0250106 Peptidoglycan polymer (n-1 subunits) + 40 ADP + Biomass + 0.00280616 Dimethylbenzimidazole + 40 H+ + 0.00280616 Cobinamide + 0.484608 PPi + 0.00280616 apo-ACP